AGORA2 Bacillus cereus VD169: Nucleotide salvage pathway
Organism: Bacillus cereus VD169
4 reactions and 7 genes.

- Adenine + 5-Phospho-alpha-D-ribose 1-diphosphate -> AMP + Diphosphate in the cytosol. Adenine Phosphoribosyltransferase (EC 2.4.2.7, 2.4.2.8), encoded by WP_000346215.1 or IKA_RS20820.
- Guanine + 5-Phospho-alpha-D-ribose 1-diphosphate -> GMP + Diphosphate in the cytosol. Guanine Phosphoribosyltransferase (EC 2.4.2.22, 2.4.2.7, 2.4.2.8), encoded by IKA_RS26640 or IKA_RS23070.
- Hypoxanthine + 5-Phospho-alpha-D-ribose 1-diphosphate -> IMP + Diphosphate in the cytosol. Hypoxanthine Phosphoribosyltransferase (Hypoxanthine) (EC 2.4.2.8), encoded by IKA_RS26640 or IKA_RS23070.
- 5-Phospho-alpha-D-ribose 1-diphosphate + uracil -> Diphosphate + UMP in the cytosol. uracil phosphoribosyltransferase (EC 2.4.2.9), encoded by (IKA_RS25445 or WP_000517539.1 or IKA_RS18155) and IKA_RS18155.